Pathway: RNA polymerase - Paenibacillus sp. FSL R5-0345
KEGG pathway paef03020
Organism: Paenibacillus sp. FSL R5-0345 (Prokaryotes > Bacteria > Bacilli > Paenibacillus)
The steps and any description are KEGG's general ones. This genome's genes are matched to them by orthology.
Class: Genetic Information Processing > Transcription

## Genes
R50345_27955: DNA-directed RNA polymerase subunit beta [K03043; EC 2.7.7.6]
R50345_27950: DNA-directed RNA polymerase subunit beta' [K03046; EC 2.7.7.6]
R50345_27770: DNA-directed RNA polymerase subunit alpha [K03040; EC 2.7.7.6]
R50345_12550: DNA-directed RNA polymerase subunit omega [K03060; EC 2.7.7.6]
R50345_00615: DNA-directed RNA polymerase subunit delta [K03048]
